YL44 (AGStecher/OMM12-Resource): PHLOROGLUCINOL-DEG-PWY
Organism: Akkermansia muciniphila
5 reactions and 1 gene.

- Acetate + Butyryl-CoA <=> Acetyl-CoA + Butyrate in the cytosol. Butanoyl-CoA:acetate CoA-transferase (EC 2.8.3.1, 2.8.3.8), encoded by QQR33342_1. KEGG R01179; MetaNetX MNXR106854.
- Acetate + Acetoacetyl-CoA <=> Acetyl-CoA + Acetoacetate in the cytosol. Acetoacetyl-CoA:acetate CoA-transferase (EC 2.8.3.1, 2.8.3.8), encoded by QQR33342_1. KEGG R01359; MetaNetX MNXR95193.
- H+ + Acetyl-CoA + 3-Hydroxy-5-oxohexanoate <=> Acetate + 3-Hydroxy-5-oxohexanoyl-CoA in the cytosol. 3-hydroxy-5-oxohexanoyl-CoA:acetate CoA-transferase (EC 2.8.3.1, 2.8.3.8), encoded by QQR33342_1. KEGG R07832; MetaNetX MNXR111417.
- Acetate + Acyl-CoA => H+ + Acetyl-CoA + Alkanate in the cytosol. Acyl-CoA:acetate CoA-transferase (EC 2.8.3.1, 2.8.3.8), encoded by QQR33342_1. KEGG R00393; MetaNetX MNXR106511.
- Acetyl-CoA + Hexanoate <=> Acetate + Hexanoyl-CoA in the cytosol. Acetyl-CoA:hexanoate-CoA transferase (EC 2.8.3.1, 2.8.3.8), encoded by QQR33342_1.